Lactobacillus rapi DSM 19907 = JCM 15042 (Tjmoutinho/Lactobacillus): Tyrosine metabolism
Organism: Lentilactobacillus rapi DSM 19907 = JCM 15042
3 reactions and 8 genes.
The model file names no subsystems; reactions are grouped by the subsystem or pathway that their identifiers have in BiGG, VMH, KEGG or MetaCyc, so a group may be only a fragment of its pathway.

1. S-Adenosyl-L-methionine:tyramine N-methyltransferase (rxn01717_c), EC 2.1.1.27
   S-Adenosyl-L-methionine + Tyramine <=> S-Adenosyl-homocysteine + H+ + N-Methyltyramine  (cytosol)
   Genes: 1423795_._5_._peg_._655

2. 4-Hydroxyphenylpyruvate:oxygen oxidoreductase (decarboxylating) (rxn00033_c), EC 1.2.3.13
   O2 + 2 p-hydroxyphenylpyruvate <=> 2 CO2 + 2 4-Hydroxyphenylacetate  (cytosol)
   Genes: 1423795_._5_._peg_._1274

3. 3,4-Dihydroxyphenylethyleneglycol:NAD+ oxidoreductase (rxn03333_c), EC 1.1.1.1
   NAD + 3,4-Dihydroxyphenylethyleneglycol <=> NADH + H+ + 3,4-Dihydroxymandelaldehyde  (cytosol)
   Genes: 1423795_._5_._peg_._1583 or 1423795_._5_._peg_._1885 or 1423795_._5_._peg_._1962 or 1423795_._5_._peg_._2273 or 1423795_._5_._peg_._258 or 1423795_._5_._peg_._679

Genes: 1423795_._5_._peg_._655, 1423795_._5_._peg_._1274, 1423795_._5_._peg_._1583, 1423795_._5_._peg_._1885, 1423795_._5_._peg_._1962, 1423795_._5_._peg_._2273, 1423795_._5_._peg_._258, 1423795_._5_._peg_._679